192222.6 (emmamglass/ProbioticsAndWomensHealth): Phenylalanine metabolism
Organism: Campylobacter jejuni subsp. jejuni NCTC 11168 = ATCC 700819
7 reactions and 11 genes.
The model file names no subsystems; reactions are grouped by the subsystem or pathway that their identifiers have in BiGG, VMH, KEGG or MetaCyc, so a group may be only a fragment of its pathway.
Gene identifiers with a prefix, such as crx:CRECT_1183, appear to be sequence matches in KEGG and can belong to other species.

1. 2-hydroxy-6-ketononotrienedioate hydrolase (rxn04604_c), EC 3.7.1.-, 3.7.1.14
   2-Hydroxy-6-ketononatrienedioate + H2O → Oxopent-4-enoate + H+ + Fumarate  (cytosol)
   Genes: crx:CRECT_1183

2. 2-Hydroxy-6-Oxonona-2,4-Diene-1,9-Dioate Succinylhydrolase (rxn01895_c), EC 3.7.1.-, 3.7.1.14
   2-Hydroxy-6-oxonona-2,4-diene-1,9-dioate + H2O → Succinate + H+ + Oxopent-4-enoate  (cytosol)
   Genes: crx:CRECT_1183

3. 2-phenylacetamide amidohydrolase (rxn32389_c), EC 3.5.1.4
   2-Phenylacetamide + H2O + H+ ⇌ PACT + NH3  (cytosol)
   Genes: lagg:B0E33_10030 or vei:Veis_0353

4. Phenylacetate-Coa Ligase (rxn30045_c), EC 6.2.1.30
   ATP + CoA + PACT → Phenylacetyl-CoA + PPi + AMP + 2 H+  (cytosol)
   Genes: dwd:DSCW_47150 or dba:Dbac_1405

5. Phenylalanine Transaminase (rxn38254_c), EC 2.6.1.1, 2.6.1.5, 2.6.1.57
   L-Glutamate + Phenylpyruvate ⇌ 2-Oxoglutarate + L-Phenylalanine  (cytosol)
   Genes: cje:Cj0317 or cje:Cj0762c or cje:Cj1437c

6. N-Benzoylglycine amidohydrolase (rxn01037_c), EC 3.5.1.32
   Hippurate + H2O ⇌ Glycine + Benzoate  (cytosol)
   Genes: cje:Cj0985c or thd:BHV28_17330

7. 3-Hydroxyadipyl-Coa Dehydrogenase (rxn37809_c), EC 1.1.1.157, 1.1.1.35
   (3S)-3-Hydroxyadipyl-CoA + NAD ⇌ 3-Oxoadipyl-CoA + NADH + H+  (cytosol)
   Genes: cjz:M635_02310

Genes: crx:CRECT_1183, lagg:B0E33_10030, vei:Veis_0353, dwd:DSCW_47150, dba:Dbac_1405, cje:Cj0317, cje:Cj0762c, cje:Cj1437c, cje:Cj0985c, thd:BHV28_17330, cjz:M635_02310